One subsystem of model_Tgondii_diamond (BioSystemsUM/merlinv4_paper), a genome-scale metabolic model of Toxoplasma gondii ME49: 704 reactions and 480 genes (part 3 of 4).

reaction | equation | compartment | EC | gene rule | PMID
4-Aminobutyraldehyde + NADP+ + H2O <=> 4-Aminobutanoate + NADPH + H+ | H2O + NADP+ + 4-Aminobutyraldehyde <=> H+ + NADPH + 4-Aminobutanoate | inside | 1.2.1.3 | TGME49_288450 or TGME49_264000 | -
CDP-choline + 1,2-Diacyl-sn-glycerol <=> CMP + Phosphatidylcholine | CDP-choline + 1,2-Diacyl-sn-glycerol <=> CMP + Phosphatidylcholine | inside | 2.7.8.2 | TGME49_261760 | -
Phosphatidylcholine + H2O <=> 2-Acyl-sn-glycero-3-phosphocholine + (9Z,12Z,15Z)-Octadecatrienoic acid | H2O + Phosphatidylcholine <=> 2-Acyl-sn-glycero-3-phosphocholine + (9Z,12Z,15Z)-Octadecatrienoic acid | inside | 3.1.1.32 | TGME49_313600 | -
Phosphatidylcholine + H2O <=> 1-Acyl-sn-glycero-3-phosphocholine + (9Z,12Z,15Z)-Octadecatrienoic acid | H2O + Phosphatidylcholine <=> (9Z,12Z,15Z)-Octadecatrienoic acid + 1-Acyl-sn-glycero-3-phosphocholine | inside | 3.1.1.4 | TGME49_255510 or TGME49_261230 or TGME49_309210 or TGME49_254420 or TGME49_216680 | -
Phosphatidylcholine + H2O <=> 1-Acyl-sn-glycero-3-phosphocholine + Arachidonate | H2O + Phosphatidylcholine <=> 1-Acyl-sn-glycero-3-phosphocholine + Arachidonate | inside | 3.1.1.4 | TGME49_254420 or TGME49_255510 or TGME49_216680 or TGME49_261230 or TGME49_309210 | -
Arachidonate + Oxygen + NADPH + H+ <=> 11,12-EET + NADP+ + H2O | Oxygen + H+ + NADPH + Arachidonate <=> H2O + NADP+ + 11,12-EET | inside | 1.14.14.1 | TGME49_288210 or TGME49_315770 | -
Arachidonate + Oxygen + NADPH + H+ <=> 14,15-EET + NADP+ + H2O | Oxygen + H+ + NADPH + Arachidonate <=> H2O + NADP+ + 14,15-EET | inside | 1.14.14.1 | TGME49_315770 or TGME49_288210 | -
Arachidonate + [Reduced NADPH---hemoprotein reductase] + Oxygen <=> 19(S)-HETE + [Oxidized NADPH---hemoprotein reductase] + H2O | Oxygen + Arachidonate + [Reduced NADPH---hemoprotein reductase] <=> H2O + [Oxidized NADPH---hemoprotein reductase] + 19(S)-HETE | inside | 1.14.14.80, 1.14.14.1 | TGME49_315770 or TGME49_288210 | -
Retinoate + [Reduced NADPH---hemoprotein reductase] + Oxygen <=> all-trans-4-Hydroxyretinoic acid + [Oxidized NADPH---hemoprotein reductase] + H2O | Oxygen + Retinoate + [Reduced NADPH---hemoprotein reductase] <=> H2O + [Oxidized NADPH---hemoprotein reductase] + all-trans-4-Hydroxyretinoic acid | inside | 1.14.14.1 | TGME49_315770 or TGME49_288210 | -
Arachidonate + Oxygen + NADPH + H+ <=> 5,6-EET + NADP+ + H2O | Oxygen + H+ + NADPH + Arachidonate <=> 5,6-EET + H2O + NADP+ | inside | 1.14.14.1 | TGME49_288210 or TGME49_315770 | -
Arachidonate + Oxygen + NADPH + H+ <=> 8,9-EET + NADP+ + H2O | Oxygen + H+ + NADPH + Arachidonate <=> H2O + 8,9-EET + NADP+ | inside | 1.14.14.1 | TGME49_288210 or TGME49_315770 | -
Phosphatidylcholine + H2O <=> 1-Acyl-sn-glycero-3-phosphocholine + Linoleate | H2O + Phosphatidylcholine <=> 1-Acyl-sn-glycero-3-phosphocholine + Linoleate | inside | 3.1.1.4 | TGME49_216680 or TGME49_309210 or TGME49_254420 or TGME49_255510 or TGME49_261230 | -
Linoleate + Oxygen + NADPH + H+ <=> 12(13)-EpOME + NADP+ + H2O | Oxygen + H+ + NADPH + Linoleate <=> H2O + NADP+ + 12(13)-EpOME | inside | 1.14.14.1 | TGME49_288210 or TGME49_315770 | -
Linoleate + Oxygen + NADPH + H+ <=> 9(10)-EpOME + NADP+ + H2O | Oxygen + H+ + NADPH + Linoleate <=> H2O + NADP+ + 9(10)-EpOME | inside | 1.14.14.1 | TGME49_315770 or TGME49_288210 | -
ATP + 1,2-Diacyl-sn-glycerol <=> ADP + Phosphatidate | ATP + 1,2-Diacyl-sn-glycerol <=> ADP + Phosphatidate | inside | 2.7.1.107 | TGME49_202460 or TGME49_239250 or TGME49_259830 or TGME49_266090 | -
Phosphatidate + CoA <=> 1-Acyl-sn-glycerol 3-phosphate + Acyl-CoA | Phosphatidate + CoA <=> 1-Acyl-sn-glycerol 3-phosphate + Acyl-CoA | inside | 2.3.1.51 | TGME49_240860 or TGME49_297640 | -
sn-Glycerol 3-phosphate + Acyl-CoA <=> 1-Acyl-sn-glycerol 3-phosphate + CoA | sn-Glycerol 3-phosphate + Acyl-CoA <=> 1-Acyl-sn-glycerol 3-phosphate + CoA | inside | 2.3.1.15 | TGME49_256980 or TGME49_270910 | -
Acyl-CoA + 1-Organyl-2-lyso-sn-glycero-3-phosphocholine <=> CoA + 1-Radyl-2-acyl-sn-glycero-3-phosphocholine | Acyl-CoA + 1-Organyl-2-lyso-sn-glycero-3-phosphocholine <=> 1-Radyl-2-acyl-sn-glycero-3-phosphocholine + CoA | inside | 2.3.1.63, 2.3.1.23 | TGME49_309210 or TGME49_223910 | -
D-myo-Inositol 1,4,5-trisphosphate + H2O <=> 1D-myo-Inositol 1,4-bisphosphate + Orthophosphate | H2O + D-myo-Inositol 1,4,5-trisphosphate <=> Orthophosphate + 1D-myo-Inositol 1,4-bisphosphate | inside | 3.1.3.56 | TGME49_293190 or TGME49_288800 | -
CTP + Choline phosphate <=> Diphosphate + CDP-choline | Choline phosphate + CTP <=> Diphosphate + CDP-choline | inside | 2.7.7.15 | TGME49_216930 | -
CDP-choline + 1-Alkyl-2-acetyl-sn-glycerol <=> CMP + 2-Acetyl-1-alkyl-sn-glycero-3-phosphocholine | 1-Alkyl-2-acetyl-sn-glycerol + CDP-choline <=> CMP + 2-Acetyl-1-alkyl-sn-glycero-3-phosphocholine | inside | 2.7.8.2 | TGME49_261760 | -
D-myo-Inositol 1,3-bisphosphate + H2O <=> Inositol 1-phosphate + Orthophosphate | H2O + D-myo-Inositol 1,3-bisphosphate <=> Inositol 1-phosphate + Orthophosphate | inside | 3.1.3.64 | TGME49_316230 | -
Inositol 1-phosphate + H2O <=> myo-Inositol + Orthophosphate | H2O + Inositol 1-phosphate <=> myo-Inositol + Orthophosphate | inside | 3.1.3.25 | TGME49_222970 | -
myo-Inositol 4-phosphate + H2O <=> myo-Inositol + Orthophosphate | H2O + myo-Inositol 4-phosphate <=> myo-Inositol + Orthophosphate | inside | 3.1.3.25 | TGME49_222970 | -
1D-myo-Inositol 3-phosphate + H2O <=> myo-Inositol + Orthophosphate | H2O + 1D-myo-Inositol 3-phosphate <=> myo-Inositol + Orthophosphate | inside | 3.1.3.25 | TGME49_222970 | -
ATP + 1-Phosphatidyl-D-myo-inositol <=> ADP + 1-Phosphatidyl-1D-myo-inositol 4-phosphate | ATP + 1-Phosphatidyl-D-myo-inositol <=> ADP + 1-Phosphatidyl-1D-myo-inositol 4-phosphate | inside | 2.7.1.67 | TGME49_296010 or TGME49_228690 or TGME49_328200 or TGME49_295140 | -
1-Phosphatidyl-D-myo-inositol 4,5-bisphosphate + H2O <=> 1-Phosphatidyl-1D-myo-inositol 4-phosphate + Orthophosphate | H2O + 1-Phosphatidyl-D-myo-inositol 4,5-bisphosphate <=> Orthophosphate + 1-Phosphatidyl-1D-myo-inositol 4-phosphate | inside | 3.1.3.36 | TGME49_238400 | -
ATP + 1-Phosphatidyl-1D-myo-inositol 4-phosphate <=> ADP + 1-Phosphatidyl-D-myo-inositol 4,5-bisphosphate | ATP + 1-Phosphatidyl-1D-myo-inositol 4-phosphate <=> ADP + 1-Phosphatidyl-D-myo-inositol 4,5-bisphosphate | inside | 2.7.1.68 | MORN2 or MORN1 or TGME49_230490 or TGME49_245730 | -
ATP + 1-Phosphatidyl-1D-myo-inositol 5-phosphate <=> ADP + 1-Phosphatidyl-D-myo-inositol 4,5-bisphosphate | ATP + 1-Phosphatidyl-1D-myo-inositol 5-phosphate <=> ADP + 1-Phosphatidyl-D-myo-inositol 4,5-bisphosphate | inside | 2.7.1.149 | TGME49_245730 | -
ATP + 1-Phosphatidyl-D-myo-inositol <=> ADP + 1-Phosphatidyl-1D-myo-inositol 3-phosphate | ATP + 1-Phosphatidyl-D-myo-inositol <=> ADP + 1-Phosphatidyl-1D-myo-inositol 3-phosphate | inside | 2.7.1.137, 2.7.1.154 | TGME49_215700 | -
ATP + 1-Phosphatidyl-1D-myo-inositol 3-phosphate <=> ADP + 1-Phosphatidyl-1D-myo-inositol 3,5-bisphosphate | ATP + 1-Phosphatidyl-1D-myo-inositol 3-phosphate <=> 1-Phosphatidyl-1D-myo-inositol 3,5-bisphosphate + ADP | inside | 2.7.1.150 | TGME49_256920 or TGME49_256960 | -
1-Phosphatidyl-1D-myo-inositol 3-phosphate + H2O <=> 1-Phosphatidyl-D-myo-inositol + Orthophosphate | H2O + 1-Phosphatidyl-1D-myo-inositol 3-phosphate <=> Orthophosphate + 1-Phosphatidyl-D-myo-inositol | inside | 3.1.3.64, 3.1.3.67 | TGME49_316230 | -
CDP-diacylglycerol + sn-Glycerol 3-phosphate <=> CMP + Phosphatidylglycerophosphate | sn-Glycerol 3-phosphate + CDP-diacylglycerol <=> CMP + Phosphatidylglycerophosphate | inside | 2.7.8.5 | TGME49_254540 or TGME49_246530 | -
CTP + H2O <=> CMP + Diphosphate | H2O + CTP <=> Diphosphate + CMP | inside | 3.6.1.9, 3.6.1.8, 3.6.1.65 | TGME49_225810 or TGME49_202300 or TGME49_240450 | -
CTP + 2-Aminoethylphosphonate <=> Diphosphate + CMP-2-aminoethylphosphonate | 2-Aminoethylphosphonate + CTP <=> Diphosphate + CMP-2-aminoethylphosphonate | inside | 2.7.7.14 | TGME49_310280 | -
CTP + H2O <=> CDP + Orthophosphate | H2O + CTP <=> CDP + Orthophosphate | inside | 3.6.1.5 | TGME49_307800 | -
CDP + H2O <=> CMP + Orthophosphate | H2O + CDP <=> CMP + Orthophosphate | inside | 3.6.1.5 | TGME49_307800 | -
ATP + CMP <=> ADP + CDP | CMP + ATP <=> ADP + CDP | inside | 2.7.4.25, 2.7.4.14 | TGME49_269035 or TGME49_257740 | -
ATP + dAMP <=> ADP + dADP | ATP + dAMP <=> ADP + dADP | inside | 2.7.4.3, 2.7.4.11 | TGME49_224900 or TGME49_258640 or TGME49_281970 or TGME49_288320 or TGME49_269050 or TGME49_233400 or TGME49_230460 or TGME49_307603 | -
dATP + Uridine <=> dADP + UMP | Uridine + dATP <=> dADP + UMP | inside | 2.7.1.48 | TGME49_316700 | -
dCTP + Uridine <=> dCDP + UMP | dCTP + Uridine <=> dCDP + UMP | inside | 2.7.1.48 | TGME49_316700 | -
UTP + Uridine <=> UDP + UMP | UTP + Uridine <=> UDP + UMP | inside | 2.7.1.48 | TGME49_316700 | -
UTP + H2O <=> UMP + Diphosphate | H2O + UTP <=> Diphosphate + UMP | inside | 3.6.1.9, 3.6.1.8 | TGME49_202300 or TGME49_225810 or TGME49_240450 | -
UDP + H2O <=> UMP + Orthophosphate | H2O + UDP <=> Orthophosphate + UMP | inside | 3.6.1.6, 3.6.1.5 | TGME49_259960 or TGME49_310810 or TGME49_307800 | -
UDP-glucose + H2O <=> UMP + D-Glucose 1-phosphate | H2O + UDP-glucose <=> D-Glucose 1-phosphate + UMP | inside | 3.6.1.9, 3.6.1.8, 3.6.1.45 | TGME49_202300 or TGME49_225810 or TGME49_240450 | -
UTP + D-Glucose 1-phosphate <=> Diphosphate + UDP-glucose | D-Glucose 1-phosphate + UTP <=> Diphosphate + UDP-glucose | inside | 2.7.7.64, 2.7.7.9 | TGME49_218200 | -
UDP-glucose + alpha-D-Glucose 6-phosphate <=> UDP + alpha,alpha'-Trehalose 6-phosphate | alpha-D-Glucose 6-phosphate + UDP-glucose <=> alpha,alpha'-Trehalose 6-phosphate + UDP | inside | 2.4.1.15 | TGME49_297720 | -
UDP-glucose <=> UDP-alpha-D-galactose | UDP-glucose <=> UDP-alpha-D-galactose | inside | 5.1.3.2 | TGME49_225880 | -
UTP + alpha-D-Galactose 1-phosphate <=> Diphosphate + UDP-alpha-D-galactose | UTP + alpha-D-Galactose 1-phosphate <=> Diphosphate + UDP-alpha-D-galactose | inside | 2.7.7.64, 2.7.7.10 | TGME49_218200 | -
D-Glucose 1-phosphate <=> alpha-D-Glucose 6-phosphate | D-Glucose 1-phosphate <=> alpha-D-Glucose 6-phosphate | inside | 5.4.2.2, 5.4.2.5 | GPM2 | -
alpha-D-Glucose 6-phosphate <=> beta-D-Glucose 6-phosphate | alpha-D-Glucose 6-phosphate <=> beta-D-Glucose 6-phosphate | inside | 5.3.1.9, 5.1.3.15 | GPI | -
beta-D-Glucose 6-phosphate + NADP+ <=> D-Glucono-1,5-lactone 6-phosphate + NADPH + H+ | beta-D-Glucose 6-phosphate + NADP+ <=> D-Glucono-1,5-lactone 6-phosphate + H+ + NADPH | inside | 1.1.1.49, 1.1.1.363 | TGME49_294200 | -
ATP + alpha-D-Glucose <=> ADP + alpha-D-Glucose 6-phosphate | alpha-D-Glucose + ATP <=> ADP + alpha-D-Glucose 6-phosphate | inside | 2.7.1.2, 2.7.1.1 | TGME49_265450 | -
Starch + Orthophosphate <=> Amylose + D-Glucose 1-phosphate | Orthophosphate + Starch <=> D-Glucose 1-phosphate + Amylose | inside | 2.4.1.1 | TGME49_310670 | -
D-Glucose 1-phosphate <=> D-Glucose 6-phosphate | D-Glucose 1-phosphate <=> D-Glucose 6-phosphate | inside | 5.4.2.2, 5.4.2.5 | GPM2 | -
Amylose + n D-Glucose <=> n Maltose | D-Glucose + Amylose <=> Maltose | inside | 2.4.1.25 | TGME49_271210 | -
Maltodextrin + H2O <=> Maltose | H2O + Maltodextrin <=> Maltose | inside | 3.2.1.133, 3.2.1.2, 3.2.1.1 | TGME49_283490 | -
Starch <=> Dextrin + Maltose | Starch <=> Dextrin + Maltose | inside | 3.2.1.133, 3.2.1.2, 3.2.1.1 | TGME49_283490 | -
GTP + Uridine <=> GDP + UMP | GTP + Uridine <=> GDP + UMP | inside | 2.7.1.48 | TGME49_316700 | -
Orotidine 5'-phosphate <=> UMP + CO2 | Orotidine 5'-phosphate <=> UMP + CO2 | inside | 4.1.1.23 | TGME49_259690 | -
dGTP + Uridine <=> dGDP + UMP | Uridine + dGTP <=> dGDP + UMP | inside | 2.7.1.48 | TGME49_316700 | -
UMP + H2O <=> Uridine + Orthophosphate | H2O + UMP <=> Uridine + Orthophosphate | inside | 3.1.3.5 | TGME49_239620 or TGME49_216810 | -
dUTP + Uridine <=> dUDP + UMP | Uridine + dUTP <=> dUDP + UMP | inside | 2.7.1.48 | TGME49_316700 | -
ATP + Uridine <=> ADP + UMP | ATP + Uridine <=> ADP + UMP | inside | 2.7.1.213, 2.7.1.48 | TGME49_316700 | -
ATP + UMP <=> ADP + UDP | ATP + UMP <=> ADP + UDP | inside | 2.7.4.4, 2.7.4.22, 2.7.4.14 | TGME49_257740 or TGME49_269035 | -
ITP + Uridine <=> IDP + UMP | ITP + Uridine <=> UMP + IDP | inside | 2.7.1.48 | TGME49_316700 | -
ITP + H2O <=> IDP + Orthophosphate | H2O + ITP <=> Orthophosphate + IDP | inside | 3.6.1.5, 3.6.1.73 | TGME49_307800 | -
ATP + IDP <=> ADP + ITP | ATP + IDP <=> ITP + ADP | inside | 2.7.4.6 | TGME49_269035 or TGME49_202210 or TGME49_295350 or TGME49_230460 or TGME49_257740 or TGME49_307603 | -
ITP + Cytidine <=> IDP + CMP | ITP + Cytidine <=> CMP + IDP | inside | 2.7.1.48 | TGME49_316700 | -
IDP + H2O <=> IMP + Orthophosphate | H2O + IDP <=> Orthophosphate + IMP | inside | 3.6.1.6, 3.6.1.5, 3.6.1.64 | TGME49_259960 or TGME49_310810 or TGME49_307800 | -
IMP + NAD+ + H2O <=> Xanthosine 5'-phosphate + NADH + H+ | H2O + NAD+ + IMP <=> Xanthosine 5'-phosphate + H+ + NADH | inside | 1.1.1.205 | IMPDH | -
Xanthosine 5'-phosphate + H2O <=> Xanthosine + Orthophosphate | H2O + Xanthosine 5'-phosphate <=> Xanthosine + Orthophosphate | inside | 3.1.3.5 | TGME49_216810 or TGME49_239620 | -
P1,P4-Bis(5'-xanthosyl) tetraphosphate + H2O <=> XTP + Xanthosine 5'-phosphate | H2O + P1,P4-Bis(5'-xanthosyl) tetraphosphate <=> Xanthosine 5'-phosphate + XTP | inside | 3.6.1.17 | TGME49_214780 | -
IMP + H2O <=> Inosine + Orthophosphate | H2O + IMP <=> Inosine + Orthophosphate | inside | 3.1.3.99, 3.1.3.5 | TGME49_239620 or TGME49_216810 or TGME49_222710 | -
AMP + H2O <=> IMP + Ammonia | H2O + AMP <=> Ammonia + IMP | inside | 3.5.4.6, 3.5.4.17 | TGME49_234280 | -
GTP + IMP + L-Aspartate <=> GDP + Orthophosphate + N6-(1,2-Dicarboxyethyl)-AMP | L-Aspartate + GTP + IMP <=> N6-(1,2-Dicarboxyethyl)-AMP + GDP + Orthophosphate | inside | 6.3.4.4 | TGME49_279450 | -
N6-(1,2-Dicarboxyethyl)-AMP <=> Fumarate + AMP | N6-(1,2-Dicarboxyethyl)-AMP <=> AMP + Fumarate | inside | 4.3.2.2 | TGME49_263190 | -
(S)-Malate <=> Fumarate + H2O | (S)-Malate <=> H2O + Fumarate | inside | 4.2.1.2 | TGME49_267330 | -
1-(5'-Phosphoribosyl)-5-amino-4-(N-succinocarboxamide)-imidazole <=> Fumarate + 1-(5'-Phosphoribosyl)-5-amino-4-imidazolecarboxamide | 1-(5'-Phosphoribosyl)-5-amino-4-(N-succinocarboxamide)-imidazole <=> 1-(5'-Phosphoribosyl)-5-amino-4-imidazolecarboxamide + Fumarate | inside | 4.3.2.2 | TGME49_263190 | -
P1,P4-Bis(5'-uridyl) tetraphosphate + H2O <=> UTP + UMP | H2O + P1,P4-Bis(5'-uridyl) tetraphosphate <=> UTP + UMP | inside | 3.6.1.17 | TGME49_214780 | -
UTP + D-Glucuronate 1-phosphate <=> Diphosphate + UDP-glucuronate | UTP + D-Glucuronate 1-phosphate <=> Diphosphate + UDP-glucuronate | inside | 2.7.7.64, 2.7.7.44 | TGME49_218200 | -
UTP + beta-L-Arabinose 1-phosphate <=> Diphosphate + UDP-L-arabinose | UTP + beta-L-Arabinose 1-phosphate <=> Diphosphate + UDP-L-arabinose | inside | 2.7.7.64 | TGME49_218200 | -
UTP + H2O <=> UDP + Orthophosphate | H2O + UTP <=> UDP + Orthophosphate | inside | 3.6.1.5, 3.6.1.39 | TGME49_307800 | -
UTP + Cytidine <=> UDP + CMP | UTP + Cytidine <=> CMP + UDP | inside | 2.7.1.48 | TGME49_316700 | -
ATP + UDP <=> ADP + UTP | ATP + UDP <=> UTP + ADP | inside | 2.7.4.6 | TGME49_269035 or TGME49_202210 or TGME49_295350 | -
dTTP + Uridine <=> dTDP + UMP | Uridine + dTTP <=> dTDP + UMP | inside | 2.7.1.48 | TGME49_316700 | -
ATP + dTDP <=> ADP + dTTP | ATP + dTDP <=> ADP + dTTP | inside | 2.7.4.6 | TGME49_269035 or TGME49_202210 or TGME49_295350 | -
dTTP + H2O <=> dTMP + Diphosphate | H2O + dTTP <=> Diphosphate + dTMP | inside | 3.6.1.9 | TGME49_225810 or TGME49_202300 or TGME49_240450 | -
dTDP + H2O <=> dTMP + Orthophosphate | H2O + dTDP <=> dTMP + Orthophosphate | inside | 3.6.1.5 | TGME49_307800 | -
ATP + dTMP <=> ADP + dTDP | ATP + dTMP <=> ADP + dTDP | inside | 2.7.4.9, 2.7.4.12 | TGME49_306970 | -
dTTP + H2O <=> dTDP + Orthophosphate | H2O + dTTP <=> dTDP + Orthophosphate | inside | 3.6.1.5, 3.6.1.39 | TGME49_307800 | -
dTTP + Cytidine <=> dTDP + CMP | dTTP + Cytidine <=> CMP + dTDP | inside | 2.7.1.48 | TGME49_316700 | -
dTMP + H2O <=> Thymidine + Orthophosphate | H2O + dTMP <=> Thymidine + Orthophosphate | inside | 3.1.3.89, 3.1.3.5, 3.1.3.35 | TGME49_239620 or TGME49_216810 or TGME49_309290 | -
ATP + dUDP <=> ADP + dUTP | ATP + dUDP <=> ADP + dUTP | inside | 2.7.4.6 | TGME49_269035 or TGME49_202210 or TGME49_295350 | -
dUTP + H2O <=> dUMP + Diphosphate | H2O + dUTP <=> Diphosphate + dUMP | inside | 3.6.1.23 | TGME49_233140 | -
dUMP + H2O <=> Deoxyuridine + Orthophosphate | H2O + dUMP <=> Deoxyuridine + Orthophosphate | inside | 3.1.3.89, 3.1.3.5 | TGME49_216810 or TGME49_239620 or TGME49_309290 | -
Deoxycytidine + H2O <=> Deoxyuridine + Ammonia | H2O + Deoxycytidine <=> Ammonia + Deoxyuridine | inside | 3.5.4.5 | TGME49_239630 | -
dCMP + H2O <=> dUMP + Ammonia | H2O + dCMP <=> Ammonia + dUMP | inside | 3.5.4.12 | TGME49_200430 | -
ATP + dUMP <=> ADP + dUDP | ATP + dUMP <=> ADP + dUDP | inside | 2.7.4.4, 2.7.4.9 | TGME49_306970 | -
dUTP + Cytidine <=> dUDP + CMP | Cytidine + dUTP <=> CMP + dUDP | inside | 2.7.1.48 | TGME49_316700 | -
Cytidine + H2O <=> Uridine + Ammonia | H2O + Cytidine <=> Ammonia + Uridine | inside | 3.5.4.5 | TGME49_239630 | -
dGTP + Cytidine <=> dGDP + CMP | dGTP + Cytidine <=> CMP + dGDP | inside | 2.7.1.48 | TGME49_316700 | -
ATP + dGDP <=> ADP + dGTP | ATP + dGDP <=> ADP + dGTP | inside | 2.7.4.6 | TGME49_257740 or TGME49_202210 or TGME49_230460 or TGME49_307603 or TGME49_269035 or TGME49_295350 | -
ATP + dGMP <=> ADP + dGDP | dGMP + ATP <=> ADP + dGDP | inside | 2.7.4.8, 2.7.4.12 | TGME49_242730 | -
ATP + dCDP <=> ADP + dCTP | ATP + dCDP <=> dCTP + ADP | inside | 2.7.4.6 | TGME49_269035 or TGME49_202210 or TGME49_295350 | -
dCTP + Cytidine <=> dCDP + CMP | dCTP + Cytidine <=> CMP + dCDP | inside | 2.7.1.48 | TGME49_316700 | -
ATP + dCMP <=> ADP + dCDP | ATP + dCMP <=> ADP + dCDP | inside | 2.7.4.25, 2.7.4.14 | TGME49_269035 or TGME49_257740 | -
4-Methyl-2-oxopentanoate + CO2 <=> (2S)-2-Isopropyl-3-oxosuccinate | 4-Methyl-2-oxopentanoate + CO2 <=> (2S)-2-Isopropyl-3-oxosuccinate | inside | 1.1.1.85 | - | -
4-Methyl-2-oxopentanoate + Thiamin diphosphate <=> 3-Methyl-1-hydroxybutyl-ThPP + CO2 | Thiamin diphosphate + 4-Methyl-2-oxopentanoate <=> 3-Methyl-1-hydroxybutyl-ThPP + CO2 | inside | 1.2.4.4 | TGME49_314400 and TGME49_239490 | -
ATP + L-Aspartate + Ammonia <=> AMP + Diphosphate + L-Asparagine | L-Aspartate + Ammonia + ATP <=> Diphosphate + L-Asparagine + AMP | inside | 6.3.1.1, 6.3.5.4 | TGME49_253430 | -
L-Asparagine + H2O <=> L-Aspartate + Ammonia | L-Asparagine + H2O <=> L-Aspartate + Ammonia | inside | 3.5.5.4, 3.5.1.1, 3.5.1.38 | TGME49_288740 | -
Carbamoyl phosphate + L-Aspartate <=> Orthophosphate + N-Carbamoyl-L-aspartate | L-Aspartate + Carbamoyl phosphate <=> N-Carbamoyl-L-aspartate + Orthophosphate | inside | 2.1.3.2 | TGME49_215260 | -
(S)-Dihydroorotate + H2O <=> N-Carbamoyl-L-aspartate | (S)-Dihydroorotate + H2O <=> N-Carbamoyl-L-aspartate | inside | 3.5.2.3 | TGME49_215260 or TGME49_293610 | -
ATP + L-Aspartate <=> ADP + 4-Phospho-L-aspartate | L-Aspartate + ATP <=> ADP + 4-Phospho-L-aspartate | inside | 2.7.2.4 | TGME49_227090 | -
L-Aspartate 4-semialdehyde + Orthophosphate + NADP+ <=> 4-Phospho-L-aspartate + NADPH + H+ | NADP+ + L-Aspartate 4-semialdehyde + Orthophosphate <=> H+ + 4-Phospho-L-aspartate + NADPH | inside | 1.2.1.11 | TGME49_205420 | -
L-Aspartate + Oxygen <=> Iminoaspartate + Hydrogen peroxide | L-Aspartate + Oxygen <=> Iminoaspartate + Hydrogen peroxide | inside | 1.4.3.16 | TGME49_294898 | -
Glycolate + NAD+ <=> Glyoxylate + NADH + H+ | Glycolate + NAD+ <=> H+ + Glyoxylate + NADH | inside | 1.1.1.29, 1.1.1.26 | TGME49_214760 | -
L-Proline + 2-Oxoglutarate + Oxygen <=> Hydroxyproline + Succinate + CO2 | Oxygen + L-Proline + 2-Oxoglutarate <=> Succinate + CO2 + Hydroxyproline | inside | 1.14.11.57, 1.14.11.2 | TGME49_221270 or TGME49_290920 | -
Hydroxyproline + NAD+ <=> L-1-Pyrroline-3-hydroxy-5-carboxylate + NADH + H+ | NAD+ + Hydroxyproline <=> H+ + L-1-Pyrroline-3-hydroxy-5-carboxylate + NADH | inside | 1.5.1.2 | TGME49_271610 or TGME49_236070 | -
Hydroxyproline + NADP+ <=> L-1-Pyrroline-3-hydroxy-5-carboxylate + NADPH + H+ | NADP+ + Hydroxyproline <=> H+ + L-1-Pyrroline-3-hydroxy-5-carboxylate + NADPH | inside | 1.5.1.2 | TGME49_271610 or TGME49_236070 | -
2,5-Dioxopentanoate + NADP+ + H2O <=> 2-Oxoglutarate + NADPH + H+ | H2O + 2,5-Dioxopentanoate + NADP+ <=> H+ + NADPH + 2-Oxoglutarate | inside | 1.2.1.26, 1.2.1.3 | TGME49_264000 or TGME49_288450 | -
2-Oxoglutaramate + H2O <=> 2-Oxoglutarate + Ammonia | H2O + 2-Oxoglutaramate <=> Ammonia + 2-Oxoglutarate | inside | 3.5.1.3, 3.5.1.111 | TGME49_265860 | -
Isocitrate + NADP+ <=> 2-Oxoglutarate + CO2 + NADPH + H+ | NADP+ + Isocitrate <=> H+ + NADPH + 2-Oxoglutarate + CO2 | inside | 1.1.1.42 | TGME49_313140 or TGME49_266760 | -
Oxalosuccinate <=> 2-Oxoglutarate + CO2 | Oxalosuccinate <=> 2-Oxoglutarate + CO2 | inside | 1.1.1.42 | TGME49_313140 or TGME49_266760 | -
(2R)-3-Sulfolactate + NAD+ <=> 3-Sulfopyruvate + NADH + H+ | (2R)-3-Sulfolactate + NAD+ <=> H+ + NADH + 3-Sulfopyruvate | inside | 1.1.1.37, 1.1.1.337 | LDH1 or LDH2 or TGME49_295000 or MDH | -
Raffinose + H2O <=> D-Galactose + Sucrose | H2O + Raffinose <=> D-Galactose + Sucrose | inside | 3.2.1.22 | TGME49_254880 | -
Sucrose 6'-phosphate + H2O <=> Sucrose + Orthophosphate | H2O + Sucrose 6'-phosphate <=> Sucrose + Orthophosphate | inside | 3.1.3.24 | TGME49_217850 | -
D-Sorbitol + NADP+ <=> alpha-D-Glucose + NADPH + H+ | D-Sorbitol + NADP+ <=> H+ + alpha-D-Glucose + NADPH | inside | 1.1.1.21 | TGME49_270100 or TGME49_281620 | -
(S)-Hydroxyhexanoyl-CoA <=> trans-Hex-2-enoyl-CoA + H2O | (S)-Hydroxyhexanoyl-CoA <=> H2O + trans-Hex-2-enoyl-CoA | inside | 4.2.1.74, 4.2.1.17 | TGME49_317705 or TGME49_242390 | -
trans-Hex-2-enoyl-CoA + NADPH + H+ <=> Hexanoyl-CoA + NADP+ | trans-Hex-2-enoyl-CoA + H+ + NADPH <=> Hexanoyl-CoA + NADP+ | inside | 1.3.1.38, 1.3.1.8 | TGME49_289240 | -
Hexanoyl-CoA + FAD <=> trans-Hex-2-enoyl-CoA + FADH2 | Hexanoyl-CoA + FAD <=> trans-Hex-2-enoyl-CoA + FADH2 | inside | 1.3.8.5, 1.3.8.1, 1.3.8.7, 1.3.8.8, 1.3.3.6 | TGME49_205430 or TGME49_247500 or TGME49_315480 or TGME49_266270 | -
Dopamine + H2O + Oxygen <=> 3,4-Dihydroxyphenylacetaldehyde + Ammonia + Hydrogen peroxide | H2O + Oxygen + Dopamine <=> Ammonia + 3,4-Dihydroxyphenylacetaldehyde + Hydrogen peroxide | inside | 1.4.3.4, 1.4.9.2, 1.4.3.21 | LSD1 | -
N-Acetylputrescine + H2O + Oxygen <=> N4-Acetylaminobutanal + Ammonia + Hydrogen peroxide | H2O + Oxygen + N-Acetylputrescine <=> N4-Acetylaminobutanal + Ammonia + Hydrogen peroxide | inside | 1.4.3.4 | LSD1 | -
N4-Acetylaminobutanal + NAD+ + H2O <=> 4-Acetamidobutanoate + NADH + H+ | H2O + N4-Acetylaminobutanal + NAD+ <=> H+ + 4-Acetamidobutanoate + NADH | inside | 1.2.1.3 | TGME49_264000 or TGME49_288450 | -
Mandelonitrile <=> Hydrogen cyanide + Benzaldehyde | Mandelonitrile <=> Hydrogen cyanide + Benzaldehyde | inside | 4.1.2.10 | TGME49_243655 or TGME49_244850 or TGME49_213340 or TGME49_253150 or TGME49_253120 | -
2-Phospho-D-glycerate <=> 3-Phospho-D-glycerate | 2-Phospho-D-glycerate <=> 3-Phospho-D-glycerate | inside | 5.4.2.12, 5.4.2.11 | PGMII | -
ATP + D-Glycerate <=> ADP + 3-Phospho-D-glycerate | D-Glycerate + ATP <=> ADP + 3-Phospho-D-glycerate | inside | 2.7.1.31 | TGME49_244150 | -
ATP + L-Selenomethionine + tRNA(Met) <=> AMP + Diphosphate + Selenomethionyl-tRNA(Met) | L-Selenomethionine + ATP + tRNA(Met) <=> Diphosphate + AMP + Selenomethionyl-tRNA(Met) | inside | 6.1.1.10 | TGME49_223140 or TGME49_289300 or TGME49_286180 | -
Very-long-chain (3R)-3-hydroxyacyl-CoA <=> Very-long-chain trans-2,3-dehydroacyl-CoA + H2O | Very-long-chain (3R)-3-hydroxyacyl-CoA <=> H2O + Very-long-chain trans-2,3-dehydroacyl-CoA | inside | 4.2.1.134 | TGME49_311290 | -
Very-long-chain acyl-CoA + NADP+ <=> Very-long-chain trans-2,3-dehydroacyl-CoA + NADPH + H+ | Very-long-chain acyl-CoA + NADP+ <=> H+ + Very-long-chain trans-2,3-dehydroacyl-CoA + NADPH | inside | 1.3.1.93 | TGME49_285240 | -
(S)-3-Hydroxy-3-methylglutaryl-CoA <=> 3-Methylglutaconyl-CoA + H2O | (S)-3-Hydroxy-3-methylglutaryl-CoA <=> H2O + 3-Methylglutaconyl-CoA | inside | 4.2.1.18 | TGME49_202140 | -
ATP + 3-Methylcrotonyl-CoA + HCO3- <=> ADP + Orthophosphate + 3-Methylglutaconyl-CoA | 3-Methylcrotonyl-CoA + ATP + HCO3- <=> ADP + 3-Methylglutaconyl-CoA + Orthophosphate | inside | 6.4.1.4 | TGME49_269680 and TGME49_284190 | -
L-Ornithine <=> Putrescine + CO2 | L-Ornithine <=> Putrescine + CO2 | inside | 4.1.1.17 | TGME49_280700 | -
Putrescine + Oxygen + H2O <=> 4-Aminobutyraldehyde + Ammonia + Hydrogen peroxide | H2O + Oxygen + Putrescine <=> Ammonia + 4-Aminobutyraldehyde + Hydrogen peroxide | inside | 1.4.3.10, 1.4.3.22 | TGME49_286782 | -
5-(N-Methyl-4,5-dihydro-1H-pyrrol-2-yl)pyridin-2-ol + H2O <=> 6-Hydroxypseudooxynicotine | H2O + 5-(N-Methyl-4,5-dihydro-1H-pyrrol-2-yl)pyridin-2-ol <=> 6-Hydroxypseudooxynicotine | inside | 1.5.3.5, 1.5.3.6 | - | -
(6Z,9Z,12Z,15Z,18Z,21Z)-Tetracosahexaenoyl-CoA + Oxygen <=> (2E,6Z,9Z,12Z,15Z,18Z,21Z)-Tetracosaheptaenoyl-CoA + Hydrogen peroxide | Oxygen + (6Z,9Z,12Z,15Z,18Z,21Z)-Tetracosahexaenoyl-CoA <=> Hydrogen peroxide + (2E,6Z,9Z,12Z,15Z,18Z,21Z)-Tetracosaheptaenoyl-CoA | inside | 1.3.3.6 | TGME49_247500 or TGME49_315480 | -
2 L-Arginine + 4 Oxygen + 3 NADPH + 3 H+ <=> 2 Nitric oxide + 2 L-Citrulline + 3 NADP+ + 4 H2O | 2 L-Arginine + 4 Oxygen + 3 H+ + 3 NADPH <=> 4 H2O + 2 Nitric oxide + 3 NADP+ + 2 L-Citrulline | inside | 1.14.13.39 | TGME49_260210 or TGME49_259920 | -
NADPH + 2 N(omega)-Hydroxyarginine + 2 Oxygen + H+ <=> NADP+ + 2 Nitric oxide + 2 L-Citrulline + 2 H2O | 2 Oxygen + H+ + 2 N(omega)-Hydroxyarginine + NADPH <=> 2 H2O + NADP+ + 2 Nitric oxide + 2 L-Citrulline | inside | 1.14.13.39 | TGME49_259920 or TGME49_260210 | -
Serotonin + H2O + Oxygen <=> 5-Hydroxyindoleacetaldehyde + Ammonia + Hydrogen peroxide | H2O + Oxygen + Serotonin <=> Ammonia + Hydrogen peroxide + 5-Hydroxyindoleacetaldehyde | inside | 1.4.3.4 | LSD1 | -
5-Hydroxyindoleacetaldehyde + NAD+ + H2O <=> 5-Hydroxyindoleacetate + H+ + NADH | H2O + NAD+ + 5-Hydroxyindoleacetaldehyde <=> 5-Hydroxyindoleacetate + H+ + NADH | inside | 1.2.1.3 | TGME49_264000 or TGME49_288450 | -
Choline + NAD+ <=> Betaine aldehyde + NADH + H+ | Choline + NAD+ <=> H+ + Betaine aldehyde + NADH | inside | 1.1.1.1 | TGME49_311780 | -
Choline + NADP+ <=> Betaine aldehyde + NADPH + H+ | Choline + NADP+ <=> H+ + Betaine aldehyde + NADPH | inside | 1.1.1.1 | TGME49_311780 | -
ATP + GDP <=> ADP + GTP | ATP + GDP <=> ADP + GTP | inside | 2.7.4.6 | TGME49_269035 or TGME49_202210 or TGME49_295350 | -
6-Hydroxyprotopine <=> Dihydrosanguinarine + 2 H2O | 6-Hydroxyprotopine <=> 2 H2O + Dihydrosanguinarine | inside | - | - | -
(2S,3S)-3-Hydroxy-2-methylbutanoyl-CoA <=> 2-Methylbut-2-enoyl-CoA + H2O | (2S,3S)-3-Hydroxy-2-methylbutanoyl-CoA <=> H2O + 2-Methylbut-2-enoyl-CoA | inside | 4.2.1.17 | TGME49_317705 or TGME49_242390 | -
(S)-2,3,4,5-Tetrahydropyridine-2-carboxylate + H2O <=> L-2-Aminoadipate 6-semialdehyde | H2O + (S)-2,3,4,5-Tetrahydropyridine-2-carboxylate <=> L-2-Aminoadipate 6-semialdehyde | inside | 1.2.1.31, 1.4.1.18 | - | -
cis-3-Chloro-2-propene-1-ol + NAD+ <=> cis-3-Chloroallyl aldehyde + NADH + H+ | cis-3-Chloro-2-propene-1-ol + NAD+ <=> H+ + NADH + cis-3-Chloroallyl aldehyde | inside | 1.1.1.1 | TGME49_311780 | -
cis-3-Chloroallyl aldehyde + H2O <=> cis-3-Chloroacrylic acid + 2 H+ | H2O + cis-3-Chloroallyl aldehyde <=> 2 H+ + cis-3-Chloroacrylic acid | inside | 1.2.1.3 | TGME49_264000 or TGME49_288450 | -
Estradiol-17beta + NADP+ <=> Estrone + NADPH + H+ | NADP+ + Estradiol-17beta <=> H+ + Estrone + NADPH | inside | 1.1.1.62, 1.1.1.51 | TGME49_253960 | -
Estradiol-17beta + NAD+ <=> Estrone + NADH + H+ | NAD+ + Estradiol-17beta <=> H+ + Estrone + NADH | inside | 1.1.1.62, 1.1.1.51 | TGME49_253960 | -
Estrone + H+ + Oxygen + NADPH <=> 16alpha-Hydroxyestrone + NADP+ + H2O | Oxygen + H+ + Estrone + NADPH <=> H2O + 16alpha-Hydroxyestrone + NADP+ | inside | 1.14.14.1 | TGME49_315770 or TGME49_288210 | -
Estriol + NAD+ <=> 16alpha-Hydroxyestrone + NADH + H+ | NAD+ + Estriol <=> 16alpha-Hydroxyestrone + H+ + NADH | inside | 1.1.1.62 | TGME49_253960 | -
Estriol + NADP+ <=> 16alpha-Hydroxyestrone + NADPH + H+ | NADP+ + Estriol <=> 16alpha-Hydroxyestrone + H+ + NADPH | inside | 1.1.1.62 | TGME49_253960 | -
L-Arginine + Oxygen + NADPH + H+ <=> N(omega)-Hydroxyarginine + NADP+ + H2O | L-Arginine + Oxygen + H+ + NADPH <=> H2O + N(omega)-Hydroxyarginine + NADP+ | inside | 1.14.13.39 | TGME49_259920 or TGME49_260210 | -
(2R,3R)-3-Methylglutamyl-5-semialdehyde-N6-lysine <=> L-Pyrrolysine + H2O | (2R,3R)-3-Methylglutamyl-5-semialdehyde-N6-lysine <=> H2O + L-Pyrrolysine | inside | - | - | -
Butyryl-[acp] + NAD+ <=> But-2-enoyl-[acyl-carrier protein] + NADH + H+ | Butyryl-[acp] + NAD+ <=> H+ + But-2-enoyl-[acyl-carrier protein] + NADH | inside | 1.3.1.9 | ENR | -
(3R)-3-Hydroxybutanoyl-[acyl-carrier protein] <=> But-2-enoyl-[acyl-carrier protein] + H2O | (3R)-3-Hydroxybutanoyl-[acyl-carrier protein] <=> H2O + But-2-enoyl-[acyl-carrier protein] | inside | 4.2.1.59, 2.3.1.86, 2.3.1.85 | TGME49_321570 | -
Butyryl-[acp] + NADP+ <=> But-2-enoyl-[acyl-carrier protein] + NADPH + H+ | Butyryl-[acp] + NADP+ <=> H+ + But-2-enoyl-[acyl-carrier protein] + NADPH | inside | 1.3.1.104, 1.3.1.10, 1.3.1.39, 2.3.1.86, 2.3.1.85 | TGME49_234460 | -
3-Hydroxy-OPC4-CoA <=> trans-2-Enoyl-OPC4-CoA + H2O | 3-Hydroxy-OPC4-CoA <=> H2O + trans-2-Enoyl-OPC4-CoA | inside | 4.2.1.74, 4.2.1.17 | TGME49_317705 or TGME49_242390 | -
OPC4-CoA + FAD <=> trans-2-Enoyl-OPC4-CoA + FADH2 | FAD + OPC4-CoA <=> FADH2 + trans-2-Enoyl-OPC4-CoA | inside | 1.3.3.6 | TGME49_247500 or TGME49_315480 | -
(E)-Phenylacetaldoxime <=> (Z)-Phenylacetaldehyde oxime | (E)-Phenylacetaldoxime <=> (Z)-Phenylacetaldehyde oxime | inside | 1.14.14.44 | - | -
3-Hydroxy-OPC8-CoA <=> trans-2-Enoyl-OPC8-CoA + H2O | 3-Hydroxy-OPC8-CoA <=> H2O + trans-2-Enoyl-OPC8-CoA | inside | 4.2.1.74, 4.2.1.17 | TGME49_242390 or TGME49_317705 | -
OPC8-CoA + FAD <=> trans-2-Enoyl-OPC8-CoA + FADH2 | OPC8-CoA + FAD <=> trans-2-Enoyl-OPC8-CoA + FADH2 | inside | 1.3.3.6 | TGME49_247500 or TGME49_315480 | -
(1R,6R)-1,4,5,5a,6,9-Hexahydrophenazine-1,6-dicarboxylate + Oxygen <=> (1R,10aS)-1,4,10,10a-Tetrahydrophenazine-1-carboxylate + Hydrogen peroxide + CO2 | Oxygen + (1R,6R)-1,4,5,5a,6,9-Hexahydrophenazine-1,6-dicarboxylate <=> (1R,10aS)-1,4,10,10a-Tetrahydrophenazine-1-carboxylate + Hydrogen peroxide + CO2 | inside | - | - | -
Octanoyl-CoA + NADP+ <=> trans-Oct-2-enoyl-CoA + NADPH + H+ | Octanoyl-CoA + NADP+ <=> trans-Oct-2-enoyl-CoA + H+ + NADPH | inside | 1.3.1.38, 1.3.1.8 | TGME49_289240 | -
Octanoyl-CoA + FAD <=> trans-Oct-2-enoyl-CoA + FADH2 | Octanoyl-CoA + FAD <=> trans-Oct-2-enoyl-CoA + FADH2 | inside | 1.3.8.7, 1.3.8.8, 1.3.3.6 | TGME49_315480 or TGME49_247500 | -
(S)-3-Hydroxyoctanoyl-CoA <=> trans-Oct-2-enoyl-CoA + H2O | (S)-3-Hydroxyoctanoyl-CoA <=> trans-Oct-2-enoyl-CoA + H2O | inside | 4.2.1.74, 4.2.1.17 | TGME49_242390 or TGME49_317705 | -
Hexadecanoyl-[acp] + NADP+ <=> trans-Hexadec-2-enoyl-[acp] + NADPH + H+ | NADP+ + Hexadecanoyl-[acp] <=> H+ + trans-Hexadec-2-enoyl-[acp] + NADPH | inside | 1.3.1.104, 1.3.1.10, 1.3.1.39, 2.3.1.86, 2.3.1.85 | TGME49_234460 | -
Hexadecanoyl-[acp] + NAD+ <=> trans-Hexadec-2-enoyl-[acp] + NADH + H+ | NAD+ + Hexadecanoyl-[acp] <=> H+ + trans-Hexadec-2-enoyl-[acp] + NADH | inside | 1.3.1.9 | ENR | -
(3R)-3-Hydroxypalmitoyl-[acyl-carrier protein] <=> trans-Hexadec-2-enoyl-[acp] + H2O | (3R)-3-Hydroxypalmitoyl-[acyl-carrier protein] <=> H2O + trans-Hexadec-2-enoyl-[acp] | inside | 4.2.1.59, 2.3.1.86, 2.3.1.85 | TGME49_321570 | -
Nitrite + NAD+ + H2O <=> Nitrate + NADH + H+ | H2O + NAD+ + Nitrite <=> H+ + NADH + Nitrate | inside | 1.7.1.1, 1.7.1.2 | TGME49_276110 | -
Prostaglandin F2alpha + NADP+ <=> Prostaglandin E2 + NADPH + H+ | NADP+ + Prostaglandin F2alpha <=> Prostaglandin E2 + H+ + NADPH | inside | 1.1.1.184, 1.1.1.189 | TGME49_290890 or TGME49_306450 or TGME49_290890 | -
Prostaglandin H2 <=> Prostaglandin E2 | Prostaglandin H2 <=> Prostaglandin E2 | inside | 5.3.99.3 | TGME49_304660 or TGME49_249630 | -
L-Noradrenaline + H2O + Oxygen <=> 3,4-Dihydroxymandelaldehyde + Ammonia + Hydrogen peroxide | L-Noradrenaline + H2O + Oxygen <=> Ammonia + 3,4-Dihydroxymandelaldehyde + Hydrogen peroxide | inside | 1.4.3.4 | LSD1 | -
3,4-Dihydroxyphenylethyleneglycol + NAD+ <=> 3,4-Dihydroxymandelaldehyde + NADH + H+ | 3,4-Dihydroxyphenylethyleneglycol + NAD+ <=> H+ + 3,4-Dihydroxymandelaldehyde + NADH | inside | 1.1.1.1 | TGME49_311780 | -
L-Adrenaline + H2O + Oxygen <=> 3,4-Dihydroxymandelaldehyde + Methylamine + Hydrogen peroxide | H2O + L-Adrenaline + Oxygen <=> Methylamine + 3,4-Dihydroxymandelaldehyde + Hydrogen peroxide | inside | 1.4.3.4 | LSD1 | -
L-Metanephrine + H2O + Oxygen <=> 3-Methoxy-4-hydroxyphenylglycolaldehyde + Hydrogen peroxide + Methylamine | L-Metanephrine + H2O + Oxygen <=> 3-Methoxy-4-hydroxyphenylglycolaldehyde + Methylamine + Hydrogen peroxide | inside | 1.4.3.4 | LSD1 | -
L-Normetanephrine + H2O + Oxygen <=> 3-Methoxy-4-hydroxyphenylglycolaldehyde + Ammonia + Hydrogen peroxide | H2O + Oxygen + L-Normetanephrine <=> 3-Methoxy-4-hydroxyphenylglycolaldehyde + Ammonia + Hydrogen peroxide | inside | 1.4.3.4 | LSD1 | -
(E)-2-Methylpropanal oxime <=> (Z)-2-Methylpropanal oxime | (E)-2-Methylpropanal oxime <=> (Z)-2-Methylpropanal oxime | inside | 1.14.14.41 | - | -
7,8-Dihydroneopterin 3'-triphosphate + 3 H2O <=> 7,8-Dihydroneopterin + 3 Orthophosphate | 3 H2O + 7,8-Dihydroneopterin 3'-triphosphate <=> 3 Orthophosphate + 7,8-Dihydroneopterin | inside | 3.1.3.1 | TGME49_252380 or TGME49_265830 | -
Strictosidine aglycone <=> Dialdehyde | Strictosidine aglycone <=> Dialdehyde | inside | - | - | -
Dialdehyde + H+ <=> 4,21-Dehydrocorynantheine aldehyde + H2O | H+ + Dialdehyde <=> H2O + 4,21-Dehydrocorynantheine aldehyde | inside | - | - | -

Subsystem: Metabolic pathways